Cardiolipin Biosynthesis CL(14:0/18:0/20:3(11Z,14Z,17Z)/22:6(4Z,7Z,10Z,13Z,16Z,19Z)) (SMP0200695)

Organism: Homo sapiens
Category: Metabolic

Description:
Cardiolipin (CL) is an important component of the inner mitochondrial membrane where it constitutes about 20% of the total lipid composition. It is essential for the optimal function of numerous enzymes that are involved in mitochondrial energy metabolism (Wikipedia). Cardiolipin biosynthesis occurs mainly in the mitochondria, but there also exists an alternative synthesis route for CDP-diacylglycerol that takes place in the endoplasmic reticulum. This second route may supplement this pathway. All membrane-localized enzymes are coloured dark green in the image. First, dihydroxyacetone phosphate (or glycerone phosphate) from glycolysis is used by the cytosolic enzyme glycerol-3-phosphate dehydrogenase [NAD(+)] to synthesize sn-glycerol 3-phosphate. Second, the mitochondrial outer membrane enzyme glycerol-3-phosphate acyltransferase esterifies an acyl-group to the sn-1 position of sn-glycerol 3-phosphate to form 1-acyl-sn-glycerol 3-phosphate (lysophosphatidic acid or LPA). Third, the enzyme 1-acyl-sn-glycerol-3-phosphate acyltransferase converts LPA into phosphatidic acid (PA or 1,2-diacyl-sn-glycerol 3-phosphate) by esterifying an acyl-group to the sn-2 position of the glycerol backbone. PA is then transferred to the inner mitochondrial membrane to continue cardiolipin synthesis. Fourth, magnesium-dependent phosphatidate cytidylyltransferase catalyzes the conversion of PA into CDP-diacylglycerol. Fifth, CDP-diacylglycerol--glycerol-3-phosphate 3-phosphatidyltransferase synthesizes phosphatidylglycerophosphate (PGP). Sixth, phosphatidylglycerophosphatase and protein-tyrosine phosphatase dephosphorylates PGP to form phosphatidylglycerol (PG). Last, cardiolipin synthase catalyzes the synthesis of cardiolipin by transferring a phosphatidyl group from a second CDP-diacylglycerol to PG. It requires a divalent metal cation cofactor.

Proteins:
Glycerol-3-phosphate dehydrogenase [NAD(+)], cytoplasmic (GPD1, P21695); 1-Acyl-sn-glycerol-3-phosphate acyltransferase epsilon (AGPAT5, Q9NUQ2); Phosphatidate cytidylyltransferase 2 (CDS2, O95674); CDP-diacylglycerol--glycerol-3-phosphate 3-phosphatidyltransferase, mitochondrial (PGS1, Q32NB8); Phosphatidylglycerophosphatase and protein-tyrosine phosphatase 1 (PTPMT1, Q8WUK0); Cardiolipin synthase (CRLS1, Q9UJA2); Glycerol-3-phosphate acyltransferase

Genes in the diagram:
GPAM

Metabolites:
CDP-DG(14:0/18:0); Coenzyme A; Cytidine monophosphate; Cytidine triphosphate; Dihydroxyacetone phosphate; Glycerol 3-phosphate; Hydrogen Ion; LysoPA(14:0/0:0); NAD; NADH; PA(14:0/18:0); PG(16:0/16:0); PGP(14:0/18:0); Phosphate; Pyrophosphate; Stearoyl-CoA; Tetradecanoyl-CoA ; Water

Reactions among these elements:
1. Dihydroxyacetone phosphate + NADH => Glycerol 3-phosphate + NAD; catalysed by Glycerol-3-phosphate dehydrogenase [NAD(+)], cytoplasmic (GPD1)
2. CDP-DG(14:0/18:0) + Glycerol 3-phosphate => PGP(14:0/18:0) + Cytidine monophosphate; catalysed by CDP-diacylglycerol--glycerol-3-phosphate 3-phosphatidyltransferase, mitochondrial
3. Tetradecanoyl-CoA  + Glycerol 3-phosphate => Coenzyme A + LysoPA(14:0/0:0); catalysed by Glycerol-3-phosphate acyltransferase (GPAM), glycerol-3-phosphate acyltransferase
4. LysoPA(14:0/0:0) + Stearoyl-CoA => Coenzyme A + PA(14:0/18:0); catalysed by 1-Acyl-sn-glycerol-3-phosphate acyltransferase epsilon

References:
PMID 16678169, PMID 21173190, PMID 22409430, PMID 18238778, PMID 16460752, PMID 24549054, PMID 7772607, PMID 14702039, PMID 17974005